Xylene degradation in Streptococcus sp. FDAARGOS_522
Subsystem of 2420310.3 (emmamglass/PATHGENN), a genome-scale metabolic model of Streptococcus sp. FDAARGOS_522. It holds 7 reactions and 4 genes.
The model file names no subsystems; reactions are grouped by the subsystem or pathway that their identifiers have in BiGG, VMH, KEGG or MetaCyc, so a group may be only a fragment of its pathway.
Identifiers like emu:EMQU_2386 are KEGG genes, often of other species, which seem to stand in for this genome's matching genes.

- 4-Methylcatechol + O2 => 2-Hydroxy-5-methyl-cis,cis-muconic semialdehyde + H+ in the cytosol. 4-Methylcatechol:oxygen 2,3-oxidoreductase(decyclizing) (EC 1.13.11.2), encoded by emu:EMQU_2386 or sak:SAK_2019.
- 3-Methylcatechol + O2 => 2-Hydroxy-6-oxo-hept-2,4-dienoate + H+ in the cytosol. 3-Methylcatechol:oxygen 2,3-oxidoreductase(decyclizing) (EC 1.13.11.2), encoded by emu:EMQU_2386 or sak:SAK_2019.
- Toluate + NADPH + O2 + H+ => 4-Methylcyclohexa-3,5-diene-1,2-cis-diol-1-carboxylic acid + NADP in the cytosol. rxn03603 (EC 1.14.12.-), encoded by sfd:USDA257_c54430.
- o-Toluate + NADH + O2 + H+ => 1,2-Dihydroxy-6-methylcyclohexa-3,5-dienecarboxylate + NAD in the cytosol. rxn03728 (EC 1.14.12.-), encoded by sfd:USDA257_c54430.
- NADH + O2 + H+ + Toluate => 4-Methylcyclohexa-3,5-diene-1,2-cis-diol-1-carboxylic acid + NAD in the cytosol. benzoate 1,2-dioxygenase (EC 1.14.12.-), encoded by sfd:USDA257_c54430.
- m-toluate + NADH + O2 + H+ => 1,2-Dihydroxy-3-methylcyclohexa-3,5-dienecarboxylate + NAD in the cytosol. benzoate 1,2-dioxygenase (EC 1.14.12.-), encoded by sfd:USDA257_c54430.
- 2-Hydroxy-5-methyl-cis,cis-muconate <=> 2-Oxo-5-methyl-cis-muconate in the cytosol. 2-Hydroxy-5-Methyl-Cis,Cis-Muconate 2-Oxo-5-Methyl-Cis-Muconate Isomerase (EC 5.3.2.-), encoded by sag:SAG1079.

Genes: emu:EMQU_2386, sak:SAK_2019, sfd:USDA257_c54430, sag:SAG1079